One subsystem of GCF_000154205.1_ASM15420v1_genomic (zimmmermann-kogadeeva-group/GEMsembler), a genome-scale metabolic model of an organism or community that the file does not name: 20 reactions and 1 gene.

reaction | equation | compartment | EC | gene rule | PMID
Palmitoyl-CoA hydrolase | H2O + Palmitoyl-CoA -> H+ + CoA + Palmitate | cytosol | 3.1.2.2 | - | -
Dodecanoyl-[acyl-carrier-protein] hydrolase | H2O + Dodecanoyl-ACP -> H+ + ACP + ddca | cytosol | 3.1.2.21 | NZ_DS362249.1_434499_436337 | -
fatty-acyl-ACP hydrolase | H2O + Decanoyl-ACP -> H+ + ACP + Decanoate | cytosol | 3.1.2.14 | - | -
fatty-acyl-ACP hydrolase | H2O + Myristoyl-ACP -> H+ + ACP + Myristic acid | cytosol | 3.1.2.14 | - | -
fatty-acyl-ACP hydrolase | H2O + Octanoyl-ACP -> H+ + ACP + octanoate | cytosol | 3.1.2.14 | - | -
decanoyl-CoA hydrolase | H2O + Decanoyl-CoA -> H+ + CoA + Decanoate | cytosol | 3.1.2.2 | - | -
lauroyl-CoA hydrolase | H2O + Lauroyl-CoA -> H+ + CoA + ddca | cytosol | 3.1.2.2 | - | -
myristoyl-CoA hydrolase | H2O + Myristoyl-CoA -> H+ + CoA + Myristic acid | cytosol | 3.1.2.2 | - | -
Stearoyl-CoA hydrolase | H2O + strcoa -> H+ + CoA + ocdca | cytosol | 3.1.2.2 | - | -
fatty-acyl-ACP hydrolase | H2O + Octadecanoyl-ACP -> H+ + ACP + ocdca | cytosol | 3.1.2.14 | - | -
Icosanoyl-CoA hydrolase | H2O + Icosanoyl-CoA -> 2 H+ + CoA + Arachidic acid | cytosol | 3.1.2.2 | - | -
Oleoyl-CoA hydrolase | H2O + Oleoyl-CoA -> H+ + CoA + Oleate | cytosol | 3.1.2.2 | - | -
Linoleoyl-CoA hydrolase | H2O + Linoleoyl-CoA -> 2 H+ + CoA + Linoleate | cytosol | 3.1.2.2 | - | -
rxn11713 | H2O + alpha-Linolenoyl-CoA -> 2 H+ + CoA + Linolenate | cytosol | 3.1.2.2 | - | -
rxn11714 | H2O + (5Z,8Z,11Z,14Z,17Z)-Icosapentaenoyl-CoA -> 2 H+ + CoA + Eicosapentaenoic acid | cytosol | 3.1.2.2 | - | -
rxn11715 | H2O + (4Z,7Z,10Z,13Z,16Z,19Z)-Docosahexaenoyl-CoA -> 2 H+ + CoA + Docosahexaenoic acid | cytosol | 3.1.2.2 | - | -
rxn11716 | H2O + gamma-Linolenoyl-CoA -> 2 H+ + CoA + Gamolenic acid | cytosol | 3.1.2.2 | - | -
rxn11717 | H2O + 8,11,14-Icosatrienoyl-CoA -> 2 H+ + CoA + 8,11,14-Icosatrienoate | cytosol | 3.1.2.2 | - | -
rxn11718 | H2O + Arachidonyl-CoA -> 2 H+ + CoA + Arachidonate | cytosol | 3.1.2.2 | - | -
RXN-9548 | H2O + Stearoyl-[acyl-carrier protein] -> H+ + ACP + ocdca | cytosol | 3.1.2.14 | - | -

Subsystem: bacterial bioluminescence